Path2Models BMID000000141422: Nicotinate and nicotinamide metabolism
Organism: Acidovorax ebreus (strain TPSY)
21 reactions and 27 genes.
The model assigns no subsystems; reactions are grouped by the KEGG pathway of their KEGG reaction, so a group may be only a fragment of its pathway. Arrows are two-way because the pipeline did not curate directions.

1. L-aspartate:oxygen oxidoreductase, EC 1.4.3.16
   H(+) + hydrogen peroxide + Iminoaspartate <-> dioxygen + L-aspartate(1-)  (intracellular)
   Genes: Dtpsy_2816 or MetaCyc_GHOO_2861_MONOMER
   KEGG R00481

2. L-aspartate:NADP+ oxidoreductase (deaminating), EC 1.4.1.21
   H(+) + H(+) + Iminoaspartate + NADPH <-> L-aspartate(1-) + NADP(+)  (intracellular)
   Genes: Dtpsy_2816
   KEGG R07407

3. L-aspartate:NAD+ oxidoreductase (deaminating), EC 1.4.1.21
   H(+) + H(+) + NADH(2-) + Iminoaspartate <-> L-aspartate(1-) + NAD(+)  (intracellular)
   Genes: Dtpsy_2816
   KEGG R07410

4. Deamido-NAD+:L-glutamine amido-ligase (AMP-forming), EC 6.3.1.5, 6.3.5.1
   H2O + ATP + deamido-NAD(2-) + L-glutamine zwitterion <-> H(+) + diphosphate(3-) + AMP + NAD(+) + L-glutamate  (intracellular)
   Genes: Dtpsy_1961 or MetaCyc_GHOO_1993_MONOMER
   KEGG R00257

5. ATP:nicotinamide-nucleotide adenylyltransferase, EC 2.7.7.1, 2.7.7.18
   H(+) + ATP + beta-nicotinamide D-ribonucleotide <-> diphosphate(3-) + NAD(+)  (intracellular)
   Genes: Dtpsy_0679
   KEGG R00137

6. ATP:NAD+ 2'-phosphotransferase, EC 2.7.1.23
   H(+) + NADP(+) + ADP <-> ATP + NAD(+)  (intracellular)
   Genes: Dtpsy_0833 or Dtpsy_3300 or Dtpsy_3301 or Dtpsy_3303 or MetaCyc_GHOO_838_MONOMER
   KEGG R00104

7. NADPH:NAD+ oxidoreductase, EC 1.6.1.1, 1.6.1.2
   NADPH + NAD(+) <-> NADH(2-) + NADP(+)  (intracellular)
   Genes: Dtpsy_3300 or Dtpsy_3301 or Dtpsy_3303 or Dtpsy_0833 or MetaCyc_GHOO_3366_MONOMER or MetaCyc_GHOO_3365_MONOMER or MetaCyc_GHOO_3368_MONOMER
   KEGG R00112

8. NADP+ 2'-phosphohydrolase, EC 3.1.3.-
   H2O + NADP(+) <-> NAD(+) + phosphate  (intracellular)
   KEGG R00118

9. deamido-NAD+:ammonia ligase (AMP-forming), EC 6.3.1.5, 6.3.5.1
   H(+) + diphosphate(3-) + AMP + NAD(+) <-> NH4(+) + ATP + deamido-NAD(2-)  (intracellular)
   Genes: Dtpsy_1961 or MetaCyc_GHOO_1993_MONOMER
   KEGG R00189

10. ATP:nicotinamide-nucleotide adenylyltransferase, EC 2.7.7.1, 2.7.7.18
   H(+) + nicotinate beta-D-ribonucleotide + ATP <-> diphosphate(3-) + deamido-NAD(2-)  (intracellular)
   Genes: Dtpsy_0679
   KEGG R03005

11. Nicotinate-nucleotide:pyrophosphate phosphoribosyltransferase (carboxylating), EC 2.4.2.19
   2 H(+) + 5-phosphoribosyl diphosphate + quinolinate(2-) <-> diphosphate(3-) + CO(2) + nicotinate beta-D-ribonucleotide  (intracellular)
   Genes: Dtpsy_2821 or MetaCyc_GHOO_2866_MONOMER
   KEGG R03348

12. Nicotinate D-ribonucleotide phosphohydrolase, EC 3.1.3.5
   nicotinate beta-D-ribonucleotide + H2O <-> beta-D-ribosylnicotinate + phosphate  (intracellular)
   Genes: Dtpsy_0641 or Dtpsy_0670 or Dtpsy_1080
   KEGG R03346

13. Nicotinate D-ribonucleotide:diphosphate phosphoribosyltransferase, EC 2.4.2.11
   H(+) + nicotinate + 5-phosphoribosyl diphosphate <-> diphosphate(3-) + nicotinate beta-D-ribonucleotide  (intracellular)
   Genes: Dtpsy_1368 or MetaCyc_GHOO_1392_MONOMER
   KEGG R01724

14. Nicotinamide-D-ribonucleotide amidohydrolase, EC 3.5.1.42
   H2O + beta-nicotinamide D-ribonucleotide <-> NH4(+) + nicotinate beta-D-ribonucleotide  (intracellular)
   KEGG R02322

15. Nicotinamide amidohydrolase, EC 3.5.1.19
   H2O + nicotinamide <-> NH4(+) + nicotinate  (intracellular)
   Genes: MetaCyc_GHOO_1654_MONOMER
   KEGG R01268

16. NAD nucleosidase, mitochondrial, EC 3.2.2.5, 3.2.2.6, 3.5.1.-
   H2O + NAD(+) <-> H(+) + nicotinamide + ADP-D-ribose  (intracellular)
   KEGG R00102

17. Nicotinamide D-ribonucleotide phosphoribohydrolase, EC 3.2.2.14
   H2O + beta-nicotinamide D-ribonucleotide <-> H(+) + nicotinamide + D-ribose 5-phosphate  (intracellular)
   KEGG R01270

18. NAD+ phosphohydrolase, EC 3.6.1.22, 3.6.1.9, 6.5.1.2
   H2O + NAD(+) <-> 2 H(+) + AMP + beta-nicotinamide D-ribonucleotide  (intracellular)
   Genes: MetaCyc_GHOO_672_MONOMER
   KEGG R00103

19. Nicotinamide ribonucleotide phosphohydrolase, EC 3.1.3.5
   H2O + beta-nicotinamide D-ribonucleotide <-> beta-nicotinamide D-riboside + phosphate  (intracellular)
   Genes: Dtpsy_0641 or Dtpsy_0670 or Dtpsy_1080 or MetaCyc_GHOO_643_MONOMER or MetaCyc_GHOO_672_MONOMER or MetaCyc_GHOO_1090_MONOMER
   KEGG R02323

20. glycerone phosphate:iminosuccinate alkyltransferase (cyclizing), EC 2.5.1.72
   Iminoaspartate + glycerone phosphate <-> 2 H2O + quinolinate(2-) + phosphate  (intracellular)
   Genes: Dtpsy_2820 or MetaCyc_GHOO_2865_MONOMER
   KEGG R04292

21. 2,3-Dimethylmalate pyruvate-lyase, EC 4.1.3.32
   pyruvate + propionate <-> (2R,3S)-2,3-dimethylmalate  (intracellular)
   Genes: MetaCyc_GHOO_2116_MONOMER
   KEGG R01355